# Quorum sensing - Mycoplasmopsis bovis PG45
KEGG pathway mbv02024
Organism: Mycoplasmopsis bovis PG45 (Prokaryotes > Bacteria > Mycoplasmatota > Mycoplasmopsis)
Projected from a reference pathway through KEGG orthologs, so not all of it need apply to this organism.
Class: Cellular Processes > Cellular community - prokaryotes

Quorum sensing (QS) is a regulatory system that allows bacteria to share information about cell density and adjust gene expression accordingly. All QS bacteria produce and release chemical signal molecules called autoinducers (AIs) that increase in concentration as a function of cell density. The most commonly studied AIs belong to one of the following three categories: acylated homoserine lactones, also referred to as AI-1, used by Gram-negative bacteria; peptide signals, used by Gram-positive bacteria; and AI-2, used by both Gram-negative and Gram-positive bacteria. QS can be divided into at least 4 steps: production of AIs by the bacterial cell; release of AIs, either actively or passively, into the surrounding environment; recognition of AIs by specific receptors; and leading to changes in gene regulation once they exceed a threshold concentration. The processes controlled by QS include virulence, competence, conjugation, antibiotic production, motility, sporulation, and biofilm formation.

Genes
* MBOVPG45_0037: putative oligopeptide ABC transporter, substrate-binding protein [K15580]
* oppB (MBOVPG45_0036): oligopeptide ABC transporter, permease protein [K15581]
* MBOVPG45_0113: oligopeptide ABC transporter, permease protein [K15581]
* MBOVPG45_0345: oligopeptide ABC transporter, permease protein [K15581]
* MBOVPG45_0035: oligopeptide ABC transporter, permease protein [K15582]
* MBOVPG45_0114: peptide/opine/nickel uptake ABC transporter (PepT) family, permease protein [K15582]
* MBOVPG45_0344: oligopeptide ABC transporter, permease protein [K15582]
* oppD (MBOVPG45_0034): oligopeptide ABC transporter, ATP-binding protein [K15583]
* MBOVPG45_0115: oligopeptide ABC transporter, ATP-binding protein [K15583]
* oppF (MBOVPG45_0033): oligopeptide ABC transporter, ATP-binding protein [K10823]
* MBOVPG45_0116: oligopeptide ABC transporter, ATP-binding protein [K10823]
* MBOVPG45_0067: putative membrane protein [K03217]
* MBOVPG45_0595: putative membrane protein [K12257]
* secE (MBOVPG45_0045): preprotein translocase, SecE subunit [K03073]
* secG (MBOVPG45_0633): preprotein translocase, SecG subunit [K03075]
* secY (MBOVPG45_0287): preprotein translocase, SecY subunit [K03076]
* secA (MBOVPG45_0545): preprotein translocase, SecA subunit [K03070; EC 7.4.2.8]
* ftsY (MBOVPG45_0638): signal recognition particle-docking protein FtsY [K03110]
* ffh (MBOVPG45_0225): signal recognition particle protein [K03106; EC 3.6.5.4]
